One subsystem of . (ModelSEED/MicrobiomeNotebooks), a genome-scale metabolic model of Anaerobutyricum hallii DSM 3353: 7 reactions and 5 genes.
The model file names no subsystems; reactions are grouped by the subsystem or pathway that their identifiers have in BiGG, VMH, KEGG or MetaCyc, so a group may be only a fragment of its pathway.

reaction | equation | compartment | EC | gene rule | PMID
UDP-N-acetylmuramoyl-L-alanyl-D-glutamyl-L-lysine:alanyl-D-alanine | ATP + Ala-Ala + UDP-N-acetylmuramoyl-L-alanyl-gamma-D-glutamyl-L-lysine -> ADP + Phosphate + H+ + UDPMurAc(oyl-L-Ala-D-gamma-Glu-L-Lys-D-Ala-D-Ala) | cytosol | 6.3.2.10 | MPKEFC_12580 | -
UDPMurAc(oyl-L-Ala-D-gamma-Glu-L-Lys-D-Ala-D-Ala):undecaprenyl-phosphate phospho-N-acetylmuramoyl-pentapeptide-transferase | Undecaprenylphosphate + UDPMurAc(oyl-L-Ala-D-gamma-Glu-L-Lys-D-Ala-D-Ala) <-> UMP + MurAc(oyl-L-Ala-D-gamma-Glu-L-Lys-D-Ala-D-Ala)-diphospho- undecaprenol | cytosol | 2.7.8.13 | MPKEFC_12105 | -
UDP-N-acetylmuramoyl-L-alanyl-gamma-D-glutamyl-meso-2,6-diaminopimeloyl-D-alanyl-D-alanine:undecaprenyl-phosphate phospho-N-acetylmuramoyl-pentapeptide-transferase | Undecaprenylphosphate + UDP-N-acetylmuramoyl-L-alanyl-D-glutamyl-6-carboxy-L-lysyl-D-alanyl- D-alanine <-> UMP + Undecaprenyl-diphospho-N-acetylmuramoyl-L-alanyl-D-glutamyl-meso-2-6-diaminopimeloyl-D-alanyl-D-alanine | cytosol | 2.7.8.13 | MPKEFC_12105 | -
UDP-N-acetyl-D-glucosamine:undecaprenyl-diphospho-N-acetylmuramoyl-L-alanyl-gamma-D-glutamyl-meso-2,6-diaminopimeloyl-D-alanyl-D-alanine 4-beta-N-acetylglucosaminlytransferase | UDP-N-acetylglucosamine + Undecaprenyl-diphospho-N-acetylmuramoyl-L-alanyl-D-glutamyl-meso-2-6-diaminopimeloyl-D-alanyl-D-alanine <-> UDP + Undecaprenyl-diphospho-N-acetylmuramoyl--N-acetylglucosamine-L-ala-D-glu-meso-2-6-diaminopimeloyl-D-ala-D-ala | cytosol | 2.4.1.227 | MPKEFC_09515 | -
UDP-N-acetyl-D-glucosamine:N-acetyl-alpha-D-muramyl(oyl-L-Ala-gamma-D-Glu-L-Lys-D-Ala-D-Ala)-diphosphoundecaprenol 4-beta-N-acetylglucosaminlytransferase | UDP-N-acetylglucosamine + MurAc(oyl-L-Ala-D-gamma-Glu-L-Lys-D-Ala-D-Ala)-diphospho- undecaprenol <-> UDP + Undecaprenyl-diphospho-N-acetylmuramoyl-(N-acetylglucosamine)-L-alanyl-gamma-D-glutamyl-L-lysyl-D-alanyl-D-alanine | cytosol | 2.4.1.227 | MPKEFC_09515 | -
Undecaprenyl-diphospho-N-acetylmuramoyl-(N-acetylglucosamine)-L-alanyl-gamma-D-glutamyl-L-lysyl-D-alanyl-D-alanine:ammonia ligase (ADP-forming) | ATP + NH3 + Undecaprenyl-diphospho-N-acetylmuramoyl-(N-acetylglucosamine)-L-alanyl-gamma-D-glutamyl-L-lysyl-D-alanyl-D-alanine -> ADP + Phosphate + H+ + Undecaprenyl-diphospho-N-acetylmuramoyl-(N-acetylglucosamine)-L-alanyl-D-isoglutaminyl-L-lysyl-D-alanyl-D-alanine | cytosol | 6.3.5.- | MPKEFC_10860 | -
Undecaprenyl-diphosphate phosphohydrolase | H2O + Bactoprenyl diphosphate -> Phosphate + 2 H+ + Undecaprenylphosphate | cytosol | 3.6.1.27 | MPKEFC_13670 | -

Subsystem: Peptidoglycan biosynthesis